Two-component system - Paenibacillus sp. RUD330
KEGG pathway prud02020
Organism: Paenibacillus sp. RUD330 (Prokaryotes > Bacteria > Bacilli > Paenibacillus)
The steps and any description are KEGG's general ones. This genome's genes are matched to them by orthology.
Only part of this genome's gene assignments is listed here.
Class: Environmental Information Processing > Signal transduction

Two-component signal transduction systems enable bacteria to sense, respond, and adapt to changes in their environment or in their intracellular state. Each two-component system consists of a sensor protein-histidine kinase (HK) and a response regulator (RR). In the prototypical two-component pathway, the sensor HK phosphorylates its own conserved His residue in response to a signal(s) in the environment. Subsequently, the phosphoryl group of HK is transferred onto a specific Asp residue on the RR. The activated RR can then effect changes in cellular physiology, often by regulating gene expression. Two-component pathways thus often enable cells to sense and respond to stimuli by inducing changes in transcription.

Interactions and regulation (reference wiring, genes placed by orthology):
* Bacitracin/Ramoplanin A2/Vancomycin is linked to CIC07_10940 [liaS]/CIC07_23830 [liaS] (relation type not given).
* CIC07_12290 [cheA] activates CIC07_05750 [cheB] by phosphorylation.

Genes:
* CIC07_03845: cytochrome d ubiquinol oxidase subunit II [K00426; EC 7.1.1.7]
* glsA (CIC07_04920): glutaminase [K01425; EC 3.5.1.2]
* wecB (CIC07_14905): UDP-N-acetylglucosamine 2-epimerase (non-hydrolysing) [K01791; EC 5.1.3.14]
* wecB (CIC07_24820): UDP-N-acetylglucosamine 2-epimerase (non-hydrolysing) [K01791; EC 5.1.3.14]
* glnA (CIC07_03370): glutamine synthetase [K01915; EC 6.3.1.2]
* glnA (CIC07_10885): glutamine synthetase [K01915; EC 6.3.1.2]
* dnaA (CIC07_16930): chromosomal replication initiator protein [K02313]
* flgM (CIC07_14640): negative regulator of flagellin synthesis FlgM [K02398]
* motA (CIC07_17585): flagellar motor stator protein MotA [K02556]
* rpoN (CIC07_15815): RNA polymerase sigma-54 factor [K03092]
* CIC07_12290: response regulator [K03407; EC 2.7.13.3]
* CIC07_05750: chemotaxis response regulator protein-glutamate methylesterase [K03412; EC 3.1.1.61, 3.5.1.44]
* csrA (CIC07_14610): carbon storage regulator [K03563]
* uraH (CIC07_12140): 5-hydroxyisourate hydrolase [K07127; EC 3.5.2.17]
* CIC07_14370: M15 family metallopeptidase [K07260; EC 3.4.17.14]
* spo0A (CIC07_02170): two-component system, response regulator, stage 0 sporulation protein A [K07699]
* CIC07_13675: sensor histidine kinase [K07718; EC 2.7.13.3]
* CIC07_18660: sensor histidine kinase [K07718; EC 2.7.13.3]
* CIC07_25090: HAMP domain-containing protein [K07718; EC 2.7.13.3]
* CIC07_00900: ABC transporter ATP-binding protein [K09814; EC 7.6.2.-]
* CIC07_10940: sensor histidine kinase [K11617; EC 2.7.13.3]
* CIC07_23830: sensor histidine kinase [K11617; EC 2.7.13.3]
* CIC07_13745: DctP family TRAP transporter solute-binding subunit [K11688]
